C_scindens_ATCC35704 (cumbof/muODE): p-cymene degradation to p-cumate
Organism: an organism or community that the file does not name
5 reactions and 2 genes.

reaction | equation | compartment | EC | gene rule | PMID
Benzaldehyde:NAD+ oxidoreductase | H2O + NAD + Benzaldehyde <=> 2 H+ + NADH + Benzoate | cytosol | 1.2.1.29 | CP036170_1_2215 | -
Gentisate aldehyde:NAD+ oxidoreductase | H2O + NAD + Gentisate aldehyde <=> 2 H+ + NADH + Gentisate | cytosol | 1.2.1.29 | CP036170_1_2215 | -
4-Hydroxyphenylacetaldehyde:NAD+ oxidoreductase | H2O + NAD + 4-Hydroxyphenylacetaldehyde <=> 2 H+ + NADH + 4-Hydroxyphenylacetate | cytosol | 1.2.1.5 | CP036170_1_2215 | -
3,4-Dihydroxyphenylacetaldehyde:NAD+ oxidoreductase | H2O + NAD + Protocatechuatealdehyde <=> 2 H+ + NADH + Homoprotocatechuate | cytosol | 1.2.1.3 | CP036170_1_2215 or CP036170_1_482 | -
p-cumic aldehyde:NAD+ oxidoreductase | H2O + NAD + Cuminaldehyde <=> 2 H+ + NADH + p-Cumate | cytosol | 1.2.1.29 | CP036170_1_2215 | -

Genes: CP036170_1_2215, CP036170_1_482